D-Glutamine and D-glutamate metabolism in Veillonella dispar
Subsystem of 39778.0 (lanl/friendlyNets), a genome-scale metabolic model of Veillonella dispar. It holds 3 reactions and 3 genes.
The model file names no subsystems; reactions are grouped by the subsystem or pathway that their identifiers have in BiGG, VMH, KEGG or MetaCyc, so a group may be only a fragment of its pathway.

- UDP-MurNAc + ATP + L-Alanine => UDP-N-acetylmuramoyl-L-alanine + ADP + Phosphate + H+ in the cytosol. UDP-N-acetylmuramate:L-alanine ligase (ADP-forming) (EC 6.3.2.8), encoded by VEG93351.1.
- ATP + D-Glutamate + UDP-N-acetylmuramoyl-L-alanine => ADP + Phosphate + H+ + UDP-N-acetylmuramoyl-L-alanyl-D-glutamate in the cytosol. UDP-N-acetylmuramoyl-L-alanine:D-glutamate ligase(ADP-forming) (EC 6.3.2.9), encoded by VEG93349.1.
- L-Glutamate <=> D-Glutamate in the cytosol. glutamate racemase (EC 5.1.1.3), encoded by VEG93007.1.

Genes: VEG93351.1, VEG93349.1, VEG93007.1